blankName (saracardoso/Metabolic_Models): Carnitine shuttle (cytosolic)
Organism: Homo sapiens
56 reactions and 3 genes.

1. MAR02591, EC 2.3.1.21
   CoA + O-acetylcarnitine => acetyl-CoA + L-carnitine  (cytosol)
   Genes: CPT1A or CPT1C or CPT1B
   Evidence: PMID 14598172, 2351134, 6361812, 8132483 Closed in the default model.

2. MAR00159, EC 2.3.1.21
   butyryl-CoA + L-carnitine => CoA + O-butanoylcarnitine  (cytosol)
   Genes: CPT1A or CPT1C or CPT1B
   Evidence: PMID 12133002, 4475632, 5810070 Closed in the default model.

3. MAR02594, EC 2.3.1.21
   CoA + O-propanoylcarnitine <=> L-carnitine + propanoyl-CoA  (cytosol)
   Genes: CPT1A or CPT1C or CPT1B
   Evidence: PMID 12133002, 4475632, 5810070

4. MAR02599, EC 2.3.1.21
   CoA + malonyl-carnitin <=> L-carnitine + malonyl-CoA  (cytosol)
   Genes: CPT1A or CPT1C or CPT1B
   Evidence: PMID 1735445, 1988962, 2355017, 6361812, 7892212

5. MAR02602, EC 2.3.1.21
   CoA + dodecanoylcarnitine <=> lauroyl-CoA + L-carnitine  (cytosol)
   Genes: CPT1A or CPT1C or CPT1B

6. MAR02608, EC 2.3.1.21
   CoA + tetradecanoylcarnitine <=> L-carnitine + myristoyl-CoA  (cytosol)
   Genes: CPT1A or CPT1C or CPT1B

7. MAR02611, EC 2.3.1.21
   (9E)-tetradecenoyl-CoA + L-carnitine <=> CoA + tetradecenoylcarnitine(5)  (cytosol)
   Genes: CPT1A or CPT1C or CPT1B

8. MAR02614, EC 2.3.1.21
   (7Z)-tetradecenoyl-CoA + L-carnitine => CoA + tetradecenoylcarnitine(7)  (cytosol)
   Genes: CPT1A or CPT1C or CPT1B Closed in the default model.

9. MAR02620, EC 2.3.1.21
   5-tetradecenoyl-CoA + L-carnitine => CoA + tetradecenoylcarnitine(9)  (cytosol)
   Genes: CPT1A or CPT1C or CPT1B Closed in the default model.

10. MAR02623, EC 2.3.1.21
   CoA + pentadecanoylcarnitine <=> L-carnitine + pentadecanoyl-CoA  (cytosol)
   Genes: CPT1A or CPT1C or CPT1B

11. MAR02626, EC 2.3.1.21
   CoA + L-palmitoylcarnitine <=> L-carnitine + palmitoyl-CoA  (cytosol)
   Genes: CPT1A or CPT1C or CPT1B
   Evidence: PMID 1735445, 1988962, 2355017, 6361812, 7892212, 14517221, 9691089, 11790793, 14711372, 11356169, 9344464

12. MAR02633, EC 2.3.1.21
   7-hexadecenoyl-CoA + L-carnitine => CoA + hexadecenoylcarnitine(9)  (cytosol)
   Genes: CPT1A or CPT1C or CPT1B Closed in the default model.

13. MAR02636, EC 2.3.1.21
   CoA + palmitoleoyl-carnitine <=> L-carnitine + palmitoleoyl-CoA  (cytosol)
   Genes: CPT1A or CPT1C or CPT1B
   Evidence: PMID 1735445, 1988962, 2355017, 6361812, 7892212

14. MAR02642, EC 2.3.1.21
   CoA + heptadecanoylcarnitine <=> heptadecanoyl-CoA + L-carnitine  (cytosol)
   Genes: CPT1A or CPT1C or CPT1B

15. MAR02648, EC 2.3.1.21
   (10Z)-heptadecenoyl-CoA + L-carnitine => CoA + heptadecenoylcarnitine(7)  (cytosol)
   Genes: CPT1A or CPT1C or CPT1B Closed in the default model.

16. MAR02651, EC 2.3.1.21
   9-heptadecenoyl-CoA + L-carnitine => CoA + heptadecenoylcarnitine(8)  (cytosol)
   Genes: CPT1A or CPT1C or CPT1B Closed in the default model.

17. MAR02654, EC 2.3.1.21
   CoA + stearoylcarnitine <=> L-carnitine + stearoyl-CoA  (cytosol)
   Genes: CPT1A or CPT1C or CPT1B

18. MAR02657, EC 2.3.1.21
   (13Z)-octadecenoyl-CoA + L-carnitine => CoA + octadecenoylcarnitine(5)  (cytosol)
   Genes: CPT1A or CPT1C or CPT1B Closed in the default model.

19. MAR02666, EC 2.3.1.21
   (9E)-octadecenoyl-CoA + L-carnitine <=> (9E)-octadecenoylcarnitine + CoA  (cytosol)
   Genes: CPT1A or CPT1C or CPT1B

20. MAR02669, EC 2.3.1.21
   (7Z)-octadecenoyl-CoA + L-carnitine => CoA + octadecenoylcarnitine(11)  (cytosol)
   Genes: CPT1A or CPT1C or CPT1B Closed in the default model.

21. MAR02672, EC 2.3.1.21
   (6Z,9Z)-octadecadienoyl-CoA + L-carnitine <=> (6Z,9Z)-octadecadienoylcarnitine + CoA  (cytosol)
   Genes: CPT1A or CPT1C or CPT1B

22. MAR02678, EC 2.3.1.21
   CoA + eicosanoylcarnitine <=> eicosanoyl-CoA + L-carnitine  (cytosol)
   Genes: CPT1A or CPT1C or CPT1B

23. MAR02681, EC 2.3.1.21
   (13Z)-eicosenoyl-CoA + L-carnitine <=> CoA + eicosenoylcarnitine(7)  (cytosol)
   Genes: CPT1A or CPT1C or CPT1B

24. MAR02684, EC 2.3.1.21
   (11Z)-eicosenoyl-CoA + L-carnitine => CoA + eicosenoylcarnitine(9)  (cytosol)
   Genes: CPT1A or CPT1C or CPT1B Closed in the default model.

25. MAR02687, EC 2.3.1.21
   9-eicosenoyl-CoA + L-carnitine => CoA + eicosenoylcarnitine(11)  (cytosol)
   Genes: CPT1A or CPT1C or CPT1B Closed in the default model.

26. MAR02690, EC 2.3.1.21
   (8Z,11Z)-eicosadienoyl-CoA + L-carnitine => (8Z,11Z)-eicosadienoylcarnitine + CoA  (cytosol)
   Genes: CPT1A or CPT1C or CPT1B Closed in the default model.

27. MAR02693, EC 2.3.1.21
   (5Z,8Z,11Z)-eicosatrienoyl-CoA + L-carnitine => (5Z,8Z,11Z)-eicosatrienoylcarnitine + CoA  (cytosol)
   Genes: CPT1A or CPT1C or CPT1B Closed in the default model.

28. MAR02699, EC 2.3.1.21
   CoA + heneicosanoylcarnitine <=> heneicosanoyl-CoA + L-carnitine  (cytosol)
   Genes: CPT1A or CPT1C or CPT1B

29. MAR02702, EC 2.3.1.21
   CoA + docosanoylcarnitine <=> docosanoyl-CoA + L-carnitine  (cytosol)
   Genes: CPT1A or CPT1C or CPT1B

30. MAR02705, EC 2.3.1.21
   (13Z)-docosenoyl-CoA + L-carnitine <=> CoA + docosenoylcarnitine  (cytosol)
   Genes: CPT1A or CPT1C or CPT1B

31. MAR02708, EC 2.3.1.21
   (11Z)-docosenoyl-CoA + L-carnitine => CoA + docosenoylcarnitine(11)  (cytosol)
   Genes: CPT1A or CPT1C or CPT1B Closed in the default model.

32. MAR02711, EC 2.3.1.21
   CoA + octadecatrienoylcarnitine <=> L-carnitine + linolenoyl-CoA  (cytosol)
   Genes: CPT1A or CPT1C or CPT1B

33. MAR02714, EC 2.3.1.21
   (6Z,9Z,12Z,15Z)-octadecatetraenoyl-CoA + L-carnitine => (6Z,9Z,12Z,15Z)-octadecatetraenoylcarnitine + CoA  (cytosol)
   Genes: CPT1A or CPT1C or CPT1B Closed in the default model.

34. MAR02717, EC 2.3.1.21
   (8Z,11Z,14Z,17Z)-eicosatetraenoyl-CoA + L-carnitine <=> (8Z,11Z,14Z,17Z)-eicosatetraenoylcarnitine + CoA  (cytosol)
   Genes: CPT1A or CPT1C or CPT1B

35. MAR02720, EC 2.3.1.21
   (5Z,8Z,11Z,14Z,17Z)-eicosapentaenoyl-CoA + L-carnitine => (5Z,8Z,11Z,14Z,17Z)-eicosapentaenoylcarnitine + CoA  (cytosol)
   Genes: CPT1A or CPT1C or CPT1B Closed in the default model.

36. MAR02726, EC 2.3.1.21
   (7Z,10Z,13Z,16Z,19Z)-docosapentaenoyl-CoA + L-carnitine <=> (7Z,10Z,13Z,16Z,19Z)-docosapentaenoylcarnitine + CoA  (cytosol)
   Genes: CPT1A or CPT1C or CPT1B

37. MAR02730, EC 2.3.1.21
   (4Z,7Z,10Z,13Z,16Z,19Z)-docosahexaenoyl-CoA + L-carnitine <=> CoA + docosahexaenoylcarnitine  (cytosol)
   Genes: CPT1A or CPT1C or CPT1B

38. MAR02733, EC 2.3.1.21
   (11Z,14Z,17Z)-eicosatrienoyl-CoA + L-carnitine => (11Z,14Z,17Z)-eicosatrienoylcarnitine + CoA  (cytosol)
   Genes: CPT1A or CPT1C or CPT1B Closed in the default model.

39. MAR02736, EC 2.3.1.21
   13,16,19-docosatrienoyl-CoA + L-carnitine => 13,16,19-docosatrienoylcarnitine + CoA  (cytosol)
   Genes: CPT1A or CPT1C or CPT1B Closed in the default model.

40. MAR02739, EC 2.3.1.21
   10,13,16,19-docosatetraenoyl-CoA + L-carnitine => 10,13,16,19-docosatetraenoylcarnitine + CoA  (cytosol)
   Genes: CPT1A or CPT1C or CPT1B Closed in the default model.

41. MAR02742, EC 2.3.1.21
   CoA + linoleic-carnitine <=> L-carnitine + linoleoyl-CoA  (cytosol)
   Genes: CPT1A or CPT1C or CPT1B
   Evidence: PMID 1735445, 1988962, 2355017, 6361812, 7892212

42. MAR02746, EC 2.3.1.21
   CoA + gamma-linolenoylcarnitine <=> gamma-linolenoyl-CoA + L-carnitine  (cytosol)
   Genes: CPT1A or CPT1C or CPT1B

43. MAR02752, EC 2.3.1.21
   CoA + eicosatrienoylcarnitine <=> dihomo-gamma-linolenoyl-CoA + L-carnitine  (cytosol)
   Genes: CPT1A or CPT1C or CPT1B

44. MAR02759, EC 2.3.1.21
   (7Z,10Z,13Z,16Z)-docosatetraenoyl-CoA + L-carnitine <=> CoA + ocosatetraenoylcarnitine  (cytosol)
   Genes: CPT1A or CPT1C or CPT1B

45. MAR02762, EC 2.3.1.21
   (4Z,7Z,10Z,13Z,16Z)-docosapentaenoyl-CoA + L-carnitine <=> (4Z,7Z,10Z,13Z,16Z)-docosapentaenoylcarnitine + CoA  (cytosol)
   Genes: CPT1A or CPT1C or CPT1B

46. MAR02768, EC 2.3.1.21
   (11Z,14Z)-eicosadienoyl-CoA + L-carnitine <=> CoA + eicosadienoylcarnitine  (cytosol)
   Genes: CPT1A or CPT1C or CPT1B

47. MAR02771, EC 2.3.1.21
   (13Z,16Z)-docosadienoyl-CoA + L-carnitine => (13Z,16Z)-docosadienoylcarnitine + CoA + H+  (cytosol)
   Genes: CPT1A or CPT1C or CPT1B Closed in the default model.

48. MAR02774, EC 2.3.1.21
   10,13,16-docosatrienoyl-CoA + L-carnitine <=> 10,13,16-docosatrienoylcarnitine + CoA  (cytosol)
   Genes: CPT1A or CPT1C or CPT1B

49. MAR02877, EC 2.3.1.21
   12,15,18,21-tetracosatetraenoyl-CoA + L-carnitine <=> 12,15,18,21-tetracosatetraenoylcarnitine + CoA  (cytosol)
   Genes: CPT1A or CPT1C or CPT1B

50. MAR03032, EC 2.3.1.21
   CoA + L-octanoylcarnitine <=> L-carnitine + octanoyl-CoA  (cytosol)
   Genes: CPT1A or CPT1C or CPT1B
   Evidence: PMID 1735445, 1988962, 2355017, 6361812, 7892212

51. MAR03521
   4(R),8-dimethyl-nonanoyl-CoA + L-carnitine <=> 4,8-dimethylnonanoylcarnitine + CoA  (cytosol)

52. MAR02605, EC 2.3.1.21
   CoA + tridecanoylcarnitine => L-carnitine + tridecanoyl-CoA  (cytosol)
   Genes: CPT1A or CPT1C or CPT1B Closed in the default model.

53. MAR02660, EC 2.3.1.21
   CoA + octadecenoylcarnitine(7) => cis-vaccenoyl-CoA + L-carnitine  (cytosol)
   Genes: CPT1A or CPT1C or CPT1B Closed in the default model.

54. MAR02663, EC 2.3.1.21
   CoA + L-oleoylcarnitine => L-carnitine + oleoyl-CoA  (cytosol)
   Genes: CPT1A or CPT1C or CPT1B
   Evidence: PMID 1735445, 1988962, 2355017, 6361812, 7892212 Closed in the default model.

55. MAR02675, EC 2.3.1.21
   CoA + nonadecanoylcarnitine => L-carnitine + nonadecanoyl-CoA  (cytosol)
   Genes: CPT1A or CPT1C or CPT1B Closed in the default model.

56. MAR02755, EC 2.3.1.21
   arachidonyl-carnitine + CoA => arachidonyl-CoA + L-carnitine  (cytosol)
   Genes: CPT1A or CPT1C or CPT1B
   Evidence: PMID 1735445, 1988962, 2355017, 6361812, 7892212 Closed in the default model.